Published model iAbaylyiV4: L-asparagine degradation III (mammalian)
Organism: Acinetobacter baylyi ADP1
1 reaction and 2 genes.
The model file names no subsystems; reactions are grouped by the subsystem or pathway that their identifiers have in BiGG, VMH, KEGG or MetaCyc, so a group may be only a fragment of its pathway.

1. aspartate aminotransferase
   l-glutamate + oxaloacetate <-> 2-oxoglutarate + l-aspartate  (cytosol)
   Genes: ACIAD_RS11695 [ACIAD2574] or ACIAD_RS09575 [ACIAD2087]

Genes: ACIAD_RS11695, ACIAD_RS09575